One subsystem of SRR9206484.asm1 (Gibbons-Lab/2021_microbiome_course_data), a genome-scale metabolic model of an organism or community that the file does not name: 28 reactions and 28 genes.
The model file names no subsystems; reactions are grouped by the subsystem or pathway that their identifiers have in BiGG, VMH, KEGG or MetaCyc, so a group may be only a fragment of its pathway.

- L-Aspartate + GTP + IMP => N6-(1,2-Dicarboxyethyl)-AMP + GDP + 2 H+ + Phosphate in the cytosol. Adenylosuccinate synthase (EC 6.3.4.4), encoded by k141_0_9. Rhea 15753, 15754; KEGG R01135; MetaNetX MNXR95495.
- N6-(1,2-Dicarboxyethyl)-AMP <=> AMP + Fumarate in the cytosol. Adenylsuccinate lyase (EC 4.3.2.2), encoded by k141_99_46. Rhea 16853, 16854; KEGG R01083; MetaNetX MNXR95493.
- (S)-2-[5-Amino-1-(5-phospho-D-ribosyl)imidazole-4-carboxamido]succinate <=> 5-Amino-1-(5-Phospho-D-ribosyl)imidazole-4-carboxamide + Fumarate in the cytosol. Adenylosuccinate lyase (EC 4.3.2.2), encoded by k141_99_46. Rhea 23920, 23921; KEGG R04559; MetaNetX MNXR108966.
- 10-Formyltetrahydrofolate + 5-Amino-1-(5-Phospho-D-ribosyl)imidazole-4-carboxamide <=> 5-Formamido-1-(5-phospho-D-ribosyl)imidazole-4-carboxamide + 5,6,7,8-Tetrahydrofolate in the cytosol. Phosphoribosylaminoimidazolecarboxamide formyltransferase (EC 2.1.2.3), encoded by k141_64_5. Rhea 22192, 22193; KEGG R04560; MetaNetX MNXR95639.
- H2O + IMP <=> 5-Formamido-1-(5-phospho-D-ribosyl)imidazole-4-carboxamide in the cytosol. IMP cyclohydrolase (EC 2.1.2.3, 3.5.4.10), encoded by k141_64_5. Rhea 18445, 18446; KEGG R01127; MetaNetX MNXR100783.
- 10-Formyltetrahydrofolate + N1-(5-Phospho-D-ribosyl)glycinamide <=> N2-Formyl-N1-(5-phospho-D-ribosyl)glycinamide + H+ + 5,6,7,8-Tetrahydrofolate in the cytosol. Phosphoribosylglycinamide formyltransferase (EC 2.1.2.2), encoded by k141_39_8 or k141_62_10 or k141_92_33. Rhea 15053, 15054; KEGG R04325; MetaNetX MNXR99623.
- ATP + N2-Formyl-N1-(5-phospho-D-ribosyl)glycinamide + L-Glutamine + H2O => ADP + 2-(Formamido)-N1-(5-phospho-D-ribosyl)acetamidine + L-Glutamate + 2 H+ + Phosphate in the cytosol. Phosphoribosylformylglycinamidine synthase (EC 6.3.5.3), encoded by k141_68_52. Rhea 17129, 17130; MetaNetX MNXR138721.
- ATP + 2-(Formamido)-N1-(5-phospho-D-ribosyl)acetamidine => ADP + 5-amino-1-(5-phospho-D-ribosyl)imidazole + H+ + Phosphate in the cytosol. Phosphoribosylaminoimidazole synthase (EC 6.3.3.1), encoded by k141_92_33. Rhea 23032, 23033; MetaNetX MNXR138720.
- 5-amino-1-(5-phospho-D-ribosyl)imidazole + ATP + Bicarbonate => 5-phosphoribosyl-5-carboxyaminoimidazole + ADP + H+ + Phosphate in the cytosol. Phosphoribosylaminoimidazole carboxylase (EC 6.3.4.18), encoded by k141_81_11. Rhea 19317, 19318; MetaNetX MNXR95644.
- 5-amino-1-(5-phospho-D-ribosyl)imidazole-4-carboxylate <=> 5-phosphoribosyl-5-carboxyaminoimidazole in the cytosol. Phosphoribosylaminoimidazole carboxylase (mutase rxn) (EC 5.4.99.18), encoded by k141_81_11. Rhea 13193, 13194; KEGG R07405; MetaNetX MNXR95645.
- (S)-Dihydroorotate + Fumarate => Orotate + Succinate in the cytosol. Fumarate dependent DHORD (EC 1.3.98.1), encoded by k141_134_28 or k141_46_20. Rhea 30059, 30060; KEGG R01867; MetaNetX MNXR97425.
- Orotidine 5'-phosphate + Diphosphate <=> Orotate + 5-Phospho-alpha-D-ribose 1-diphosphate in the cytosol. Orotate phosphoribosyltransferase (EC 2.4.2.10), encoded by k141_47_39. Rhea 10380, 10381; KEGG R01870; MetaNetX MNXR102231.
- L-Glutamine + H2O + 5-Phospho-alpha-D-ribose 1-diphosphate => L-Glutamate + Diphosphate + 5-Phospho-beta-D-ribosylamine in the cytosol. Glutamine phosphoribosyldiphosphate amidotransferase (EC 2.4.2.14), encoded by k141_62_46 or k141_70_12. Rhea 14905, 14906; KEGG R01072; MetaNetX MNXR100287.
- ATP + Glycine + 5-Phospho-beta-D-ribosylamine <=> ADP + N1-(5-Phospho-D-ribosyl)glycinamide + H+ + Phosphate in the cytosol. Phosphoribosylglycinamide synthase (EC 6.3.4.13), encoded by k141_92_33. KEGG R04144; MetaNetX MNXR103139.
- ATP + Formate + N1-(5-Phospho-D-ribosyl)glycinamide => ADP + N2-Formyl-N1-(5-phospho-D-ribosyl)glycinamide + H+ + Phosphate in the cytosol. GAR transformylase-T (EC 2.1.2.-), encoded by k141_39_8 or k141_62_10. Rhea 24829, 24830; KEGG R06974; MetaNetX MNXR100042.
- L-Aspartate + Carbamoyl phosphate => N-Carbamoyl-L-aspartate + H+ + Phosphate in the cytosol. Aspartate carbamoyltransferase (EC 2.1.3.2), encoded by k141_125_10 or k141_62_44 or (k141_125_10 and k141_125_9) or (k141_125_10 and k141_132_50). Rhea 20013, 20014; KEGG R01397; MetaNetX MNXR96080.
- (S)-Dihydroorotate + H2O <=> N-Carbamoyl-L-aspartate + H+ in the cytosol. Dihydroorotase (EC 3.5.2.3), encoded by k141_132_50 or k141_62_44. Rhea 24296, 24297; KEGG R01993; MetaNetX MNXR97428.
- ATP + L-Glutamine + H2O + UTP => ADP + CTP + L-Glutamate + 2 H+ + Phosphate in the cytosol. CTP synthase (glutamine) (EC 6.3.4.2), encoded by k141_139_23. Rhea 26426, 26427; KEGG R00573; MetaNetX MNXR96945.
- (S)-Dihydroorotate + Ubiquinone-8 => Orotate + Ubiquinol-8 in the cytosol. Dihydoorotic acid dehydrogenase (quinone8), encoded by (k141_134_28 and k141_46_19) or (k141_46_19 and k141_46_20). Rhea 28687, 28688; MetaNetX MNXR97418.
- (S)-Dihydroorotate + Menaquinone 8 => Menaquinol 8 + Orotate in the cytosol. Dihydroorotic acid (menaquinone-8), encoded by k141_46_19 and k141_46_20. Rhea 29199, 29200; MetaNetX MNXR97421.
- (S)-Dihydroorotate + O2 => Hydrogen peroxide + Orotate in the cytosol. Dihydoorotic acid dehydrogenase  irreversible (EC 1.3.99.11), encoded by k141_46_19 and k141_46_20. Rhea 15441, 15442; MetaNetX MNXR97426.
- H2O + IMP + NAD+ => H+ + NADH + Xanthosine 5'-phosphate in the cytosol. IMP dehydrogenase (EC 1.1.1.205), encoded by k141_32_81. Rhea 11708, 11709; KEGG R01130; MetaNetX MNXR100830.
- ATP + Ammonium + Xanthosine 5'-phosphate => AMP + GMP + 2 H+ + Diphosphate in the cytosol. GMP synthase (EC 6.3.5.2), encoded by k141_52_4 or k141_52_5. Rhea 18301, 18302; KEGG R01230; MetaNetX MNXR100383.
- DATP + GMP <=> DADP + GDP in the cytosol. Guanylate kinase  GMPdATP (EC 2.7.4.8), encoded by k141_56_22. MetaNetX MNXR100145.
- ATP + L-Glutamine + H2O + Xanthosine 5'-phosphate => AMP + L-Glutamate + GMP + 2 H+ + Diphosphate in the cytosol. GMP synthase (EC 6.3.5.2), encoded by k141_52_4 or k141_52_5. Rhea 11680, 11681; KEGG R01231; MetaNetX MNXR100384.
- H+ + Orotidine 5'-phosphate => CO2 + UMP in the cytosol. Orotidine-5'-phosphate decarboxylase (EC 4.1.1.23), encoded by k141_79_26. Rhea 11596, 11597; KEGG R00965; MetaNetX MNXR102190.
- 5-amino-1-(5-phospho-D-ribosyl)imidazole-4-carboxylate + L-Aspartate + ATP => (S)-2-[5-Amino-1-(5-phospho-D-ribosyl)imidazole-4-carboxamido]succinate + ADP + H+ + Phosphate in the cytosol. Phosphoribosylaminoimidazolesuccinocarboxamide synthase (EC 6.3.2.6), encoded by k141_79_17. Rhea 22628, 22629; KEGG R04591; MetaNetX MNXR108987.
- Alpha-D-Ribose 5-phosphate + Uracil <=> H2O + Pseudouridine 5 phosphate in the cytosol. YUMP synthetase, encoded by k141_92_61 or (k141_47_11 and k141_99_45). MetaNetX MNXR103310.

Subsystem: Purine and Pyrimidine Biosynthesis